G_Glycerolipid metabolism in an organism or community that the file does not name (part 1 of 2)
Subsystem of H. lacustris strain haep (asaldivar93/haematococcus_lacustris), a genome-scale metabolic model of an organism or community that the file does not name. It holds 138 reactions and 8 genes.

1. 1-octadec-11-enoyl-sn-glycerol 3-phosphate O-acyltransferase (n-C16:0) (CoA substrate) (AGPATCOA18111Z160)
   1-octadec-11-enoyl-sn-glycerol 3-phosphate + Palmitoyl-CoA (n-C16:0CoA) => Coenzyme A + 1-(11Z)-octadecenoyl,2-hexadecanoyl-sn-glycerol 3-phosphate  (cytoplasm)
   Genes: KAL6750592.1

2. 1-octadec-9-enoyl-sn-glycerol 3-phosphateO-acyltransferase (n-C16:0) (CoA substrate) (AGPATCOA1819Z160)
   1-octadec-9-enoyl-sn-glycerol 3-phosphate + Palmitoyl-CoA (n-C16:0CoA) => Coenzyme A + 1-(9Z)-octadecenoyl,2-hexadecanoyl-sn-glycerol 3-phosphate  (cytoplasm)
   Genes: KAL6750592.1

3. digalactosyl-diacylglycerol galactohydrolase (18:1(9Z)/16:0) (DGDGGH1819Z160)
   Digalactosyldiacylglycerol (1-(9Z)-octadecenoyl,2-hexadecanoyl, 18:1(9Z)/16:0) + H2O => D-Galactose + Monogalactosyldiacylglycerol (1-(9Z)-octadecenoyl,2-hexadecanoyl, 18:1(9Z)/16:0)  (chloroplast)
   Genes: KAL6751317.1

4. omega-6 desaturase (18:2(9Z,12Z)/16:0) (MGDG) (MGDGW6DS1829Z12Z160)
   2 Reduced ferredoxin + 2 H+ + Monogalactosyldiacylglycerol (1-(9Z)-octadecenoyl,2-hexadecanoyl, 18:1(9Z)/16:0) + O2 => 2 Oxidized ferredoxin + 2 H2O + Monogalactosyldiacylglycerol (1-(9Z,12Z)-octadecadienoyl,2-hexadecanoyl, 18:2(9Z,12Z)/16:0)  (chloroplast)
   Genes: KAL6754070.1

5. omega-3 desaturase (18:3(9Z,12Z,15Z)/16:0) (MGDG) (MGDGW3DS1839Z12Z15Z160)
   2 Reduced ferredoxin + 2 H+ + Monogalactosyldiacylglycerol (1-(9Z,12Z)-octadecadienoyl,2-hexadecanoyl, 18:2(9Z,12Z)/16:0) + O2 => 2 Oxidized ferredoxin + 2 H2O + Monogalactosyldiacylglycerol (1-(9Z,12Z,15Z)-octadecatrienoyl,2-hexadecanoyl, 18:3(9Z,12Z,15Z)/16:0)  (chloroplast)
   Genes: KAL6754070.1

6. digalactosyl-diacylglycerol galactohydrolase (18:1(9Z)/16:1(7Z)) (DGDGGH1819Z1617Z)
   Digalactosyldiacylglycerol (1-(9Z)-octadecenoyl,2-(7Z)-hexadecenoyl, 18:1(9Z)/16:1(7Z)) + H2O => D-Galactose + Monogalactosyldiacylglycerol (1-(9Z)-octadecenoyl,2-(7Z)-hexadecenoyl, 18:1(9Z)/16:1(7Z))  (chloroplast)
   Genes: KAL6751317.1

7. omega-6 desaturase (18:1(9Z)/16:2(7Z,10Z)) (MGDG) (MGDGW6DS1819Z1627Z10Z)
   2 Reduced ferredoxin + 2 H+ + Monogalactosyldiacylglycerol (1-(9Z)-octadecenoyl,2-(7Z)-hexadecenoyl, 18:1(9Z)/16:1(7Z)) + O2 => 2 Oxidized ferredoxin + 2 H2O + Monogalactosyldiacylglycerol (1-(9Z)-octadecenoyl,2-(7Z,10Z)-hexadecadienoyl, 18:1(9Z)/16:2(7Z,10Z))  (chloroplast)
   Genes: KAL6754070.1

8. omega-3 desaturase (18:1(9Z)/16:3(7Z,10Z,13Z)) (MGDG) (MGDGW3DS1819Z1637Z10Z13Z)
   2 Reduced ferredoxin + 2 H+ + Monogalactosyldiacylglycerol (1-(9Z)-octadecenoyl,2-(7Z,10Z)-hexadecadienoyl, 18:1(9Z)/16:2(7Z,10Z)) + O2 => 2 Oxidized ferredoxin + 2 H2O + Monogalactosyldiacylglycerol (1-(9Z)-octadecenoyl,2-(7Z,10Z,13Z)-hexadecatrienoyl, 18:1(9Z)/16:3(7Z,10Z,13Z))  (chloroplast)
   Genes: KAL6754070.1

9. omega-6 desaturase (18:2(9Z,12Z)/16:3(7Z,10Z,13Z)) (MGDG) (MGDGW6DS1829Z12Z1637Z10Z13Z)
   2 Reduced ferredoxin + 2 H+ + Monogalactosyldiacylglycerol (1-(9Z)-octadecenoyl,2-(7Z,10Z,13Z)-hexadecatrienoyl, 18:1(9Z)/16:3(7Z,10Z,13Z)) + O2 => 2 Oxidized ferredoxin + 2 H2O + Monogalactosyldiacylglycerol (1-(9Z,12Z)-octadecadienoyl,2-(7Z,10Z,13Z)-hexadecatrienoyl, 18:2(9Z,12Z)/16:3(7Z,10Z,13Z))  (chloroplast)
   Genes: KAL6754070.1

10. omega-3 desaturase (18:3(9Z,12Z,15Z)/16:3(7Z,10Z,13Z)) (MGDG) (MGDGW3DS1839Z12Z15Z1637Z10Z13Z1)
   2 Reduced ferredoxin + 2 H+ + Monogalactosyldiacylglycerol (1-(9Z,12Z)-octadecadienoyl,2-(7Z,10Z,13Z)-hexadecatrienoyl, 18:2(9Z,12Z)/16:3(7Z,10Z,13Z)) + O2 => 2 Oxidized ferredoxin + 2 H2O + Monogalactosyldiacylglycerol (1-(9Z,12Z,15Z)-octadecatrienoyl,2-(7Z,10Z,13Z)-hexadecatrienoyl, 18:3(9Z,12Z,15Z)/16:3(7Z,10Z,13Z))  (chloroplast)
   Genes: KAL6754070.1

11. omega-3 desaturase (18:3(9Z,12Z,15Z)/16:4(4Z,7Z,10Z,13Z)) (MGDG) (MGDGW3DS1839Z12Z15Z1644Z7Z10Z13Z2)
   2 Reduced ferredoxin + 2 H+ + Monogalactosyldiacylglycerol (1-(9Z,12Z,15Z)-octadecatrienoyl,2-(7Z,10Z,13Z)-hexadecatrienoyl, 18:3(9Z,12Z,15Z)/16:3(7Z,10Z,13Z)) + O2 => 2 Oxidized ferredoxin + 2 H2O + Monogalactosyldiacylglycerol (1-(9Z,12Z,15Z)-octadecatrienoyl,2-(4Z,7Z,10Z,13Z)-hexadecatetraenoyl, 18:3(9Z,12Z,15Z)/16:4(4Z,7Z,10Z,13Z))  (chloroplast)
   Genes: KAL6754070.1

12. omega-6 desaturase (18:2(9Z,12Z)/16:2(7Z,10Z)) (MGDG) (MGDGW6DS1829Z12Z1627Z10Z1)
   2 Reduced ferredoxin + 2 H+ + Monogalactosyldiacylglycerol (1-(9Z)-octadecenoyl,2-(7Z,10Z)-hexadecadienoyl, 18:1(9Z)/16:2(7Z,10Z)) + O2 => 2 Oxidized ferredoxin + 2 H2O + Monogalactosyldiacylglycerol (1-(9Z,12Z)-octadecadienoyl,2-(7Z,10Z)-hexadecadienoyl, 18:2(9Z,12Z)/16:2(7Z,10Z))  (chloroplast)
   Genes: KAL6754070.1

13. omega-3 desaturase (18:2(9Z,12Z)/16:3(7Z,10Z,13Z)) (MGDG) (MGDGW3DS1829Z12Z1637Z10Z13Z)
   2 Reduced ferredoxin + 2 H+ + Monogalactosyldiacylglycerol (1-(9Z,12Z)-octadecadienoyl,2-(7Z,10Z)-hexadecadienoyl, 18:2(9Z,12Z)/16:2(7Z,10Z)) + O2 => 2 Oxidized ferredoxin + 2 H2O + Monogalactosyldiacylglycerol (1-(9Z,12Z)-octadecadienoyl,2-(7Z,10Z,13Z)-hexadecatrienoyl, 18:2(9Z,12Z)/16:3(7Z,10Z,13Z))  (chloroplast)
   Genes: KAL6754070.1

14. omega-3 desaturase (18:3(9Z,12Z,15Z)/16:2(7Z,10Z)) (MGDG) (MGDGW3DS1839Z12Z15Z1627Z10Z)
   2 Reduced ferredoxin + 2 H+ + Monogalactosyldiacylglycerol (1-(9Z,12Z)-octadecadienoyl,2-(7Z,10Z)-hexadecadienoyl, 18:2(9Z,12Z)/16:2(7Z,10Z)) + O2 => 2 Oxidized ferredoxin + 2 H2O + Monogalactosyldiacylglycerol (1-(9Z,12Z,15Z)-octadecatrienoyl,2-(7Z,10Z)-hexadecadienoyl, 18:3(9Z,12Z,15Z)/16:2(7Z,10Z))  (chloroplast)
   Genes: KAL6754070.1

15. omega-3 desaturase (18:3(9Z,12Z,15Z)/16:3(7Z,10Z,13Z)) (MGDG) (MGDGW3DS1839Z12Z15Z1637Z10Z13Z2)
   2 Reduced ferredoxin + 2 H+ + Monogalactosyldiacylglycerol (1-(9Z,12Z,15Z)-octadecatrienoyl,2-(7Z,10Z)-hexadecadienoyl, 18:3(9Z,12Z,15Z)/16:2(7Z,10Z)) + O2 => 2 Oxidized ferredoxin + 2 H2O + Monogalactosyldiacylglycerol (1-(9Z,12Z,15Z)-octadecatrienoyl,2-(7Z,10Z,13Z)-hexadecatrienoyl, 18:3(9Z,12Z,15Z)/16:3(7Z,10Z,13Z))  (chloroplast)
   Genes: KAL6754070.1

16. omega-6 desaturase (18:2(9Z,12Z)/16:1(7Z)) (MGDG) (MGDGW6DS1829Z12Z1617Z)
   2 Reduced ferredoxin + 2 H+ + Monogalactosyldiacylglycerol (1-(9Z)-octadecenoyl,2-(7Z)-hexadecenoyl, 18:1(9Z)/16:1(7Z)) + O2 => 2 Oxidized ferredoxin + 2 H2O + Monogalactosyldiacylglycerol (1-(9Z,12Z)-octadecadienoyl,2-(7Z)-hexadecenoyl, 18:2(9Z,12Z)/16:1(7Z))  (chloroplast)
   Genes: KAL6754070.1

17. omega-6 desaturase (18:2(9Z,12Z)/16:2(7Z,10Z)) (MGDG) (MGDGW6DS1829Z12Z1627Z10Z2)
   2 Reduced ferredoxin + 2 H+ + Monogalactosyldiacylglycerol (1-(9Z,12Z)-octadecadienoyl,2-(7Z)-hexadecenoyl, 18:2(9Z,12Z)/16:1(7Z)) + O2 => 2 Oxidized ferredoxin + 2 H2O + Monogalactosyldiacylglycerol (1-(9Z,12Z)-octadecadienoyl,2-(7Z,10Z)-hexadecadienoyl, 18:2(9Z,12Z)/16:2(7Z,10Z))  (chloroplast)
   Genes: KAL6754070.1

18. digalactosyl-diacylglycerol galactohydrolase (18:1(9Z)/16:1(9Z)) (DGDGGH1819Z1619Z)
   Digalactosyldiacylglycerol (1-(9Z)-octadecenoyl,2-(9Z)-hexadecenoyl, 18:1(9Z)/16:1(9Z)) + H2O => D-Galactose + Monogalactosyldiacylglycerol (1-(9Z)-octadecenoyl,2-(9Z)-hexadecenoyl, 18:1(9Z)/16:1(9Z))  (chloroplast)
   Genes: KAL6751317.1

19. omega-6 desaturase (18:2(9Z,12Z)/16:1(9Z)) (MGDG) (MGDGW6DS1829Z12Z1619Z)
   2 Reduced ferredoxin + 2 H+ + Monogalactosyldiacylglycerol (1-(9Z)-octadecenoyl,2-(9Z)-hexadecenoyl, 18:1(9Z)/16:1(9Z)) + O2 => 2 Oxidized ferredoxin + 2 H2O + Monogalactosyldiacylglycerol (1-(9Z,12Z)-octadecadienoyl,2-(9Z)-hexadecenoyl, 18:2(9Z,12Z)/16:1(9Z))  (chloroplast)
   Genes: KAL6754070.1

20. omega-6 desaturase (18:1(9Z)/16:2(7Z,10Z)) (DGDG) (DGDGW6DS1819Z1627Z10Z)
   Digalactosyldiacylglycerol (1-(9Z)-octadecenoyl,2-(7Z)-hexadecenoyl, 18:1(9Z)/16:1(7Z)) + 2 Reduced ferredoxin + 2 H+ + O2 => Digalactosyldiacylglycerol (1-(9Z)-octadecenoyl,2-(7Z,10Z)-hexadecadienoyl, 18:1(9Z)/16:2(7Z,10Z)) + 2 Oxidized ferredoxin + 2 H2O  (chloroplast)
   Genes: KAL6754070.1

21. digalactosyl-diacylglycerol galactohydrolase (18:1(9Z)/16:2(7Z,10Z)) (DGDGGH1819Z1627Z10Z)
   Digalactosyldiacylglycerol (1-(9Z)-octadecenoyl,2-(7Z,10Z)-hexadecadienoyl, 18:1(9Z)/16:2(7Z,10Z)) + H2O => D-Galactose + Monogalactosyldiacylglycerol (1-(9Z)-octadecenoyl,2-(7Z,10Z)-hexadecadienoyl, 18:1(9Z)/16:2(7Z,10Z))  (chloroplast)
   Genes: KAL6751317.1

22. omega-3 desaturase (18:1(9Z)/16:3(7Z,10Z,13Z)) (DGDG) (DGDGW3DS1819Z1637Z10Z13Z)
   Digalactosyldiacylglycerol (1-(9Z)-octadecenoyl,2-(7Z,10Z)-hexadecadienoyl, 18:1(9Z)/16:2(7Z,10Z)) + 2 Reduced ferredoxin + 2 H+ + O2 => Digalactosyldiacylglycerol (1-(9Z)-octadecenoyl,2-(7Z,10Z,13Z)-hexadecatrienoyl, 18:1(9Z)/16:3(7Z,10Z,13Z)) + 2 Oxidized ferredoxin + 2 H2O  (chloroplast)
   Genes: KAL6754070.1

23. digalactosyl-diacylglycerol galactohydrolase (18:1(9Z)/16:3(7Z,10Z,13Z)) (DGDGGH1819Z1637Z10Z13Z)
   Digalactosyldiacylglycerol (1-(9Z)-octadecenoyl,2-(7Z,10Z,13Z)-hexadecatrienoyl, 18:1(9Z)/16:3(7Z,10Z,13Z)) + H2O => D-Galactose + Monogalactosyldiacylglycerol (1-(9Z)-octadecenoyl,2-(7Z,10Z,13Z)-hexadecatrienoyl, 18:1(9Z)/16:3(7Z,10Z,13Z))  (chloroplast)
   Genes: KAL6751317.1

24. omega-6 desaturase (18:2(9Z,12Z)/16:3(7Z,10Z,13Z)) (DGDG) (DGDGW6DS1829Z12Z1637Z10Z13Z)
   Digalactosyldiacylglycerol (1-(9Z)-octadecenoyl,2-(7Z,10Z,13Z)-hexadecatrienoyl, 18:1(9Z)/16:3(7Z,10Z,13Z)) + 2 Reduced ferredoxin + 2 H+ + O2 => Digalactosyldiacylglycerol (1-(9Z,12Z)-octadecadienoyl,2-(7Z,10Z,13Z)-hexadecatrienoyl, 18:2(9Z,12Z)/16:3(7Z,10Z,13Z)) + 2 Oxidized ferredoxin + 2 H2O  (chloroplast)
   Genes: KAL6754070.1

25. digalactosyl-diacylglycerol galactohydrolase (18:2(9Z,12Z)/16:3(7Z,10Z,13Z)) (DGDGGH1829Z12Z1637Z10Z13Z)
   Digalactosyldiacylglycerol (1-(9Z,12Z)-octadecadienoyl,2-(7Z,10Z,13Z)-hexadecatrienoyl, 18:2(9Z,12Z)/16:3(7Z,10Z,13Z)) + H2O => D-Galactose + Monogalactosyldiacylglycerol (1-(9Z,12Z)-octadecadienoyl,2-(7Z,10Z,13Z)-hexadecatrienoyl, 18:2(9Z,12Z)/16:3(7Z,10Z,13Z))  (chloroplast)
   Genes: KAL6751317.1

26. omega-3 desaturase (18:3(9Z,12Z,15Z)/16:3(7Z,10Z,13Z)) (DGDG) (DGDGW3DS1839Z12Z15Z1637Z10Z13Z1)
   Digalactosyldiacylglycerol (1-(9Z,12Z)-octadecadienoyl,2-(7Z,10Z,13Z)-hexadecatrienoyl, 18:2(9Z,12Z)/16:3(7Z,10Z,13Z)) + 2 Reduced ferredoxin + 2 H+ + O2 => Digalactosyldiacylglycerol (1-(9Z,12Z,15Z)-octadecatrienoyl,2-(7Z,10Z,13Z)-hexadecatrienoyl, 18:3(9Z,12Z,15Z)/16:3(7Z,10Z,13Z)) + 2 Oxidized ferredoxin + 2 H2O  (chloroplast)
   Genes: KAL6754070.1

27. digalactosyl-diacylglycerol galactohydrolase (18:3(9Z,12Z,15Z)/16:3(7Z,10Z,13Z)) (DGDGGH1839Z12Z15Z1637Z10Z13Z)
   Digalactosyldiacylglycerol (1-(9Z,12Z,15Z)-octadecatrienoyl,2-(7Z,10Z,13Z)-hexadecatrienoyl, 18:3(9Z,12Z,15Z)/16:3(7Z,10Z,13Z)) + H2O => D-Galactose + Monogalactosyldiacylglycerol (1-(9Z,12Z,15Z)-octadecatrienoyl,2-(7Z,10Z,13Z)-hexadecatrienoyl, 18:3(9Z,12Z,15Z)/16:3(7Z,10Z,13Z))  (chloroplast)
   Genes: KAL6751317.1

28. omega-3 desaturase (18:3(9Z,12Z,15Z)/16:4(4Z,7Z,10Z,13Z)) (DGDG) (DGDGW3DS1839Z12Z15Z1644Z7Z10Z13Z)
   Digalactosyldiacylglycerol (1-(9Z,12Z,15Z)-octadecatrienoyl,2-(7Z,10Z,13Z)-hexadecatrienoyl, 18:3(9Z,12Z,15Z)/16:3(7Z,10Z,13Z)) + 2 Reduced ferredoxin + 2 H+ + O2 => Digalactosyldiacylglycerol (1-(9Z,12Z,15Z)-octadecatrienoyl,2-(4Z,7Z,10Z,13Z)-hexadecatetraenoyl, 18:3(9Z,12Z,15Z)/16:4(4Z,7Z,10Z,13Z)) + 2 Oxidized ferredoxin + 2 H2O  (chloroplast)
   Genes: KAL6754070.1

29. digalactosyl-diacylglycerol galactohydrolase (18:3(9Z,12Z,15Z)/16:4(4Z,7Z,10Z,13Z)) (DGDGGH1839Z12Z15Z1644Z7Z10Z13Z)
   Digalactosyldiacylglycerol (1-(9Z,12Z,15Z)-octadecatrienoyl,2-(4Z,7Z,10Z,13Z)-hexadecatetraenoyl, 18:3(9Z,12Z,15Z)/16:4(4Z,7Z,10Z,13Z)) + H2O => D-Galactose + Monogalactosyldiacylglycerol (1-(9Z,12Z,15Z)-octadecatrienoyl,2-(4Z,7Z,10Z,13Z)-hexadecatetraenoyl, 18:3(9Z,12Z,15Z)/16:4(4Z,7Z,10Z,13Z))  (chloroplast)
   Genes: KAL6751317.1

30. omega-6 desaturase (18:2(9Z,12Z)/16:2(7Z,10Z)) (DGDG) (DGDGW6DS1829Z12Z1627Z10Z1)
   Digalactosyldiacylglycerol (1-(9Z)-octadecenoyl,2-(7Z,10Z)-hexadecadienoyl, 18:1(9Z)/16:2(7Z,10Z)) + 2 Reduced ferredoxin + 2 H+ + O2 => Digalactosyldiacylglycerol (1-(9Z,12Z)-octadecadienoyl,2-(7Z,10Z)-hexadecadienoyl, 18:2(9Z,12Z)/16:2(7Z,10Z)) + 2 Oxidized ferredoxin + 2 H2O  (chloroplast)
   Genes: KAL6754070.1

31. digalactosyl-diacylglycerol galactohydrolase (18:2(9Z,12Z)/16:2(7Z,10)) (DGDGGH1829Z12Z1627Z10Z)
   Digalactosyldiacylglycerol (1-(9Z,12Z)-octadecadienoyl,2-(7Z,10Z)-hexadecadienoyl, 18:2(9Z,12Z)/16:2(7Z,10Z)) + H2O => D-Galactose + Monogalactosyldiacylglycerol (1-(9Z,12Z)-octadecadienoyl,2-(7Z,10Z)-hexadecadienoyl, 18:2(9Z,12Z)/16:2(7Z,10Z))  (chloroplast)
   Genes: KAL6751317.1

32. omega-3 desaturase (18:2(9Z,12Z)/16:3(7Z,10Z,13Z)) (DGDG) (DGDGW3DS1829Z12Z1637Z10Z13Z)
   Digalactosyldiacylglycerol (1-(9Z,12Z)-octadecadienoyl,2-(7Z,10Z)-hexadecadienoyl, 18:2(9Z,12Z)/16:2(7Z,10Z)) + 2 Reduced ferredoxin + 2 H+ + O2 => Digalactosyldiacylglycerol (1-(9Z,12Z)-octadecadienoyl,2-(7Z,10Z,13Z)-hexadecatrienoyl, 18:2(9Z,12Z)/16:3(7Z,10Z,13Z)) + 2 Oxidized ferredoxin + 2 H2O  (chloroplast)
   Genes: KAL6754070.1

33. omega-3 desaturase (18:3(9Z,12Z,15Z)/16:2(7Z,10Z)) (DGDG) (DGDGW3DS1839Z12Z15Z1627Z10Z)
   Digalactosyldiacylglycerol (1-(9Z,12Z)-octadecadienoyl,2-(7Z,10Z)-hexadecadienoyl, 18:2(9Z,12Z)/16:2(7Z,10Z)) + 2 Reduced ferredoxin + 2 H+ + O2 => Digalactosyldiacylglycerol (1-(9Z,12Z,15Z)-octadecatrienoyl,2-(7Z,10Z)-hexadecadienoyl, 18:3(9Z,12Z,15Z)/16:2(7Z,10Z)) + 2 Oxidized ferredoxin + 2 H2O  (chloroplast)
   Genes: KAL6754070.1

34. digalactosyl-diacylglycerol galactohydrolase (18:3(9Z,12Z,15Z)/16:2(7Z,10)) (DGDGGH1839Z12Z15Z1627Z10Z)
   Digalactosyldiacylglycerol (1-(9Z,12Z,15Z)-octadecatrienoyl,2-(7Z,10Z)-hexadecadienoyl, 18:3(9Z,12Z,15Z)/16:2(7Z,10Z)) + H2O => D-Galactose + Monogalactosyldiacylglycerol (1-(9Z,12Z,15Z)-octadecatrienoyl,2-(7Z,10Z)-hexadecadienoyl, 18:3(9Z,12Z,15Z)/16:2(7Z,10Z))  (chloroplast)
   Genes: KAL6751317.1

35. omega-3 desaturase (18:3(9Z,12Z,15Z)/16:3(7Z,10Z,13Z)) (DGDG) (DGDGW3DS1839Z12Z15Z1637Z10Z13Z2)
   Digalactosyldiacylglycerol (1-(9Z,12Z,15Z)-octadecatrienoyl,2-(7Z,10Z)-hexadecadienoyl, 18:3(9Z,12Z,15Z)/16:2(7Z,10Z)) + 2 Reduced ferredoxin + 2 H+ + O2 => Digalactosyldiacylglycerol (1-(9Z,12Z,15Z)-octadecatrienoyl,2-(7Z,10Z,13Z)-hexadecatrienoyl, 18:3(9Z,12Z,15Z)/16:3(7Z,10Z,13Z)) + 2 Oxidized ferredoxin + 2 H2O  (chloroplast)
   Genes: KAL6754070.1

36. omega-6 desaturase (18:2(9Z,12Z)/16:0) (DGDG) (DGDGW6DS1829Z12Z160)
   Digalactosyldiacylglycerol (1-(9Z)-octadecenoyl,2-hexadecanoyl, 18:1(9Z)/16:0) + 2 Reduced ferredoxin + 2 H+ + O2 => Digalactosyldiacylglycerol (1-(9Z,12Z)-octadecadienoyl,2-hexadecanoyl, 18:2(9Z,12Z)/16:0) + 2 Oxidized ferredoxin + 2 H2O  (chloroplast)
   Genes: KAL6754070.1

37. digalactosyl-diacylglycerol galactohydrolase (18:2(9Z,12Z)/16:0) (DGDGGH1829Z12Z160)
   Digalactosyldiacylglycerol (1-(9Z,12Z)-octadecadienoyl,2-hexadecanoyl, 18:2(9Z,12Z)/16:0) + H2O => D-Galactose + Monogalactosyldiacylglycerol (1-(9Z,12Z)-octadecadienoyl,2-hexadecanoyl, 18:2(9Z,12Z)/16:0)  (chloroplast)
   Genes: KAL6751317.1

38. omega-3 desaturase (18:3(9Z,12Z,15Z)/16:0) (DGDG) (DGDGW3DS1839Z12Z15Z160)
   Digalactosyldiacylglycerol (1-(9Z,12Z)-octadecadienoyl,2-hexadecanoyl, 18:2(9Z,12Z)/16:0) + 2 Reduced ferredoxin + 2 H+ + O2 => Digalactosyldiacylglycerol (1-(9Z,12Z,15Z)-octadecatrienoyl,2-hexadecanoyl, 18:3(9Z,12Z,15Z)/16:0) + 2 Oxidized ferredoxin + 2 H2O  (chloroplast)
   Genes: KAL6754070.1

39. digalactosyl-diacylglycerol galactohydrolase (18:3(9Z,12Z,15Z)/16:0) (DGDGGH1839Z12Z15Z160)
   Digalactosyldiacylglycerol (1-(9Z,12Z,15Z)-octadecatrienoyl,2-hexadecanoyl, 18:3(9Z,12Z,15Z)/16:0) + H2O => D-Galactose + Monogalactosyldiacylglycerol (1-(9Z,12Z,15Z)-octadecatrienoyl,2-hexadecanoyl, 18:3(9Z,12Z,15Z)/16:0)  (chloroplast)
   Genes: KAL6751317.1

40. omega-6 desaturase (18:2(9Z,12Z)/16:1(7Z)) (DGDG) (DGDGW6DS1829Z12Z1617Z)
   Digalactosyldiacylglycerol (1-(9Z)-octadecenoyl,2-(7Z)-hexadecenoyl, 18:1(9Z)/16:1(7Z)) + 2 Reduced ferredoxin + 2 H+ + O2 => Digalactosyldiacylglycerol (1-(9Z,12Z)-octadecadienoyl,2-(7Z)-hexadecenoyl, 18:2(9Z,12Z)/16:1(7Z)) + 2 Oxidized ferredoxin + 2 H2O  (chloroplast)
   Genes: KAL6754070.1

41. digalactosyl-diacylglycerol galactohydrolase (18:2(9Z,12Z)/16:1(7Z)) (DGDGGH1829Z12Z1617Z)
   Digalactosyldiacylglycerol (1-(9Z,12Z)-octadecadienoyl,2-(7Z)-hexadecenoyl, 18:2(9Z,12Z)/16:1(7Z)) + H2O => D-Galactose + Monogalactosyldiacylglycerol (1-(9Z,12Z)-octadecadienoyl,2-(7Z)-hexadecenoyl, 18:2(9Z,12Z)/16:1(7Z))  (chloroplast)
   Genes: KAL6751317.1

42. omega-6 desaturase (18:2(9Z,12Z)/16:2(7Z,10Z)) (DGDG) (DGDGW6DS1829Z12Z1627Z10Z2)
   Digalactosyldiacylglycerol (1-(9Z,12Z)-octadecadienoyl,2-(7Z)-hexadecenoyl, 18:2(9Z,12Z)/16:1(7Z)) + 2 Reduced ferredoxin + 2 H+ + O2 => Digalactosyldiacylglycerol (1-(9Z,12Z)-octadecadienoyl,2-(7Z,10Z)-hexadecadienoyl, 18:2(9Z,12Z)/16:2(7Z,10Z)) + 2 Oxidized ferredoxin + 2 H2O  (chloroplast)
   Genes: KAL6754070.1

43. omega-6 desaturase (18:2(9Z,12Z)/16:1(9Z)) (DGDG) (DGDGW6DS1829Z12Z1619Z)
   Digalactosyldiacylglycerol (1-(9Z)-octadecenoyl,2-(9Z)-hexadecenoyl, 18:1(9Z)/16:1(9Z)) + 2 Reduced ferredoxin + 2 H+ + O2 => Digalactosyldiacylglycerol (1-(9Z,12Z)-octadecadienoyl,2-(9Z)-hexadecenoyl, 18:2(9Z,12Z)/16:1(9Z)) + 2 Oxidized ferredoxin + 2 H2O  (chloroplast)
   Genes: KAL6754070.1

44. digalactosyl-diacylglycerol galactohydrolase (18:2(9Z,12Z)/16:1(9Z)) (DGDGGH1829Z12Z1619Z)
   Digalactosyldiacylglycerol (1-(9Z,12Z)-octadecadienoyl,2-(9Z)-hexadecenoyl, 18:2(9Z,12Z)/16:1(9Z)) + H2O => D-Galactose + Monogalactosyldiacylglycerol (1-(9Z,12Z)-octadecadienoyl,2-(9Z)-hexadecenoyl, 18:2(9Z,12Z)/16:1(9Z))  (chloroplast)
   Genes: KAL6751317.1

45. omega-6 desaturase (18:2(9Z,12Z)/16:3(4Z,7Z,10Z)) (DGDGW6DS1829Z12Z1634Z7Z10Z)
   Digalactosyldiacylglycerol (1-(9Z)-octadecenoyl,2-(4Z,7Z,10Z)-hexadecatrienoyl, 18:1(9Z)/16:3(4Z,7Z,10Z)) + 2 Reduced ferredoxin + 2 H+ + O2 => Digalactosyldiacylglycerol (1-(9Z,12Z)-octadecadienoyl,2-(4Z,7Z,10Z)-hexadecatrienoyl, 18:2(9Z,12Z)/16:3(4Z,7Z,10Z)) + 2 Oxidized ferredoxin + 2 H2O  (chloroplast)
   Genes: KAL6754070.1

46. digalactosyl-diacylglycerol galactohydrolase (18:2(9Z,12Z)/16:3(4Z,7Z,10Z)) (DGDGGH1829Z12Z1634Z7Z10Z)
   Digalactosyldiacylglycerol (1-(9Z,12Z)-octadecadienoyl,2-(4Z,7Z,10Z)-hexadecatrienoyl, 18:2(9Z,12Z)/16:3(4Z,7Z,10Z)) + H2O => D-Galactose + Monogalactosyldiacylglycerol (1-(9Z,12Z)-octadecadienoyl,2-(4Z,7Z,10Z)-hexadecatrienoyl, 18:2(9Z,12Z)/16:3(4Z,7Z,10Z))  (chloroplast)
   Genes: KAL6751317.1

47. omega-3 desaturase (18:2(9Z,12Z)/16:4(4Z,7Z,10Z,13Z)) (MGDGW3DS1829Z12Z1644Z7Z10Z13Z)
   2 Reduced ferredoxin + 2 H+ + Monogalactosyldiacylglycerol (1-(9Z,12Z)-octadecadienoyl,2-(4Z,7Z,10Z)-hexadecatrienoyl, 18:2(9Z,12Z)/16:3(4Z,7Z,10Z)) + O2 => 2 Oxidized ferredoxin + 2 H2O + Monogalactosyldiacylglycerol (1-(9Z,12Z)-octadecadienoyl,2-(4Z,7Z,10Z,13Z)-hexadecatetraenoyl, 18:2(9Z,12Z)/16:4(4Z,7Z,10Z,13Z))  (chloroplast)
   Genes: KAL6754070.1

48. omega-3 desaturase (18:3(9Z,12Z,15Z)/16:4(4Z,7Z,10Z,13Z)) (MGDG) (MGDGW3DS1839Z12Z15Z1644Z7Z10Z13Z1)
   2 Reduced ferredoxin + 2 H+ + Monogalactosyldiacylglycerol (1-(9Z,12Z)-octadecadienoyl,2-(4Z,7Z,10Z,13Z)-hexadecatetraenoyl, 18:2(9Z,12Z)/16:4(4Z,7Z,10Z,13Z)) + O2 => 2 Oxidized ferredoxin + 2 H2O + Monogalactosyldiacylglycerol (1-(9Z,12Z,15Z)-octadecatrienoyl,2-(4Z,7Z,10Z,13Z)-hexadecatetraenoyl, 18:3(9Z,12Z,15Z)/16:4(4Z,7Z,10Z,13Z))  (chloroplast)
   Genes: KAL6754070.1

49. omega-3 desaturase (18:3(9Z,12Z,15Z)/16:3(4Z,7Z,10Z)) (MGDG) (MGDGW3DS1839Z12Z15Z1634Z7Z10Z)
   2 Reduced ferredoxin + 2 H+ + Monogalactosyldiacylglycerol (1-(9Z,12Z)-octadecadienoyl,2-(4Z,7Z,10Z)-hexadecatrienoyl, 18:2(9Z,12Z)/16:3(4Z,7Z,10Z)) + O2 => 2 Oxidized ferredoxin + 2 H2O + Monogalactosyldiacylglycerol (1-(9Z,12Z,15Z)-octadecatrienoyl,2-(4Z,7Z,10Z)-hexadecatrienoyl, 18:3(9Z,12Z,15Z)/16:3(4Z,7Z,10Z))  (chloroplast)
   Genes: KAL6754070.1

50. omega-3 desaturase (18:3(9Z,12Z,15Z)/16:3(4Z,7Z,10Z)) (DGDG) (DGDGW3DS1839Z12Z15Z1634Z7Z10Z)
   Digalactosyldiacylglycerol (1-(9Z,12Z)-octadecadienoyl,2-(4Z,7Z,10Z)-hexadecatrienoyl, 18:2(9Z,12Z)/16:3(4Z,7Z,10Z)) + 2 Reduced ferredoxin + 2 H+ + O2 => Digalactosyldiacylglycerol (1-(9Z,12Z,15Z)-octadecatrienoyl,2-(4Z,7Z,10Z)-hexadecatrienoyl, 18:3(9Z,12Z,15Z)/16:3(4Z,7Z,10Z)) + 2 Oxidized ferredoxin + 2 H2O  (chloroplast)
   Genes: KAL6754070.1

51. digalactosyl-diacylglycerol galactohydrolase (18:3(9Z,12Z,15Z)/16:3(4Z,7Z,10Z)) (DGDGGH1839Z12Z15Z1634Z7Z10Z)
   Digalactosyldiacylglycerol (1-(9Z,12Z,15Z)-octadecatrienoyl,2-(4Z,7Z,10Z)-hexadecatrienoyl, 18:3(9Z,12Z,15Z)/16:3(4Z,7Z,10Z)) + H2O => D-Galactose + Monogalactosyldiacylglycerol (1-(9Z,12Z,15Z)-octadecatrienoyl,2-(4Z,7Z,10Z)-hexadecatrienoyl, 18:3(9Z,12Z,15Z)/16:3(4Z,7Z,10Z))  (chloroplast)
   Genes: KAL6751317.1

52. glycerol-3-phosphate acyltransferase (C16:0) (G3PAT160h), EC 2.3.1.15
   Glycerol 3-phosphate + Palmitoyl-ACP (n-C16:0ACP) => 1-hexadecanoyl-sn-glycerol 3-phosphate + acyl carrier protein  (chloroplast)
   Genes: KAL6751104.1

53. 1-hexadecanoyl-sn-glycerol 3-phosphate O-acyltransferase ((9Z)-C18:1) (ACP substrate) (AGPAT1601819Zh)
   1-hexadecanoyl-sn-glycerol 3-phosphate + cis-octadec-9-enoyl-[acyl-carrier protein] ((9Z)-n-C18:1) => acyl carrier protein + 1-hexadecanoyl,2-(9Z)-octadecenoyl-sn-glycerol 3-phosphate  (chloroplast)

54. 1-hexadecanoyl-sn-glycerol 3-phosphate O-acyltransferase (n-C16:0) (ACP substrate) (AGPAT160h), EC 2.3.1.51
   1-hexadecanoyl-sn-glycerol 3-phosphate + Palmitoyl-ACP (n-C16:0ACP) => acyl carrier protein + 1,2-dihexadecanoyl-sn-glycerol 3-phosphate  (chloroplast)

55. glycerol-3-phosphate acyltransferase (C18:0) (G3PAT180h), EC 2.3.1.15
   Glycerol 3-phosphate + Octadecanoyl-ACP (n-C18:0ACP) => 1-octadecanoyl-sn-glycerol 3-phosphate + acyl carrier protein  (chloroplast)
   Genes: KAL6751104.1

56. 1-octadecanoyl-sn-glycerol 3-phosphate O-acyltransferase ((9Z)-C18:1) (ACP substrate) (AGPAT1801819Zh)
   1-octadecanoyl-sn-glycerol 3-phosphate + cis-octadec-9-enoyl-[acyl-carrier protein] ((9Z)-n-C18:1) => acyl carrier protein + 1-octadecanoyl,2-(9Z)-octadecenoyl-sn-glycerol 3-phosphate  (chloroplast)

57. glycerol-3-phosphate acyltransferase ((9Z)-C18:1) (G3PAT1819Zh)
   Glycerol 3-phosphate + cis-octadec-9-enoyl-[acyl-carrier protein] ((9Z)-n-C18:1) => 1-octadec-9-enoyl-sn-glycerol 3-phosphate + acyl carrier protein  (chloroplast)
   Genes: KAL6751104.1

58. 1-octadec-9-enoyl-sn-glycerol 3-phosphateO-acyltransferase (n-C16:0) (ACP substrate) (AGPAT1819Z160h)
   1-octadec-9-enoyl-sn-glycerol 3-phosphate + Palmitoyl-ACP (n-C16:0ACP) => acyl carrier protein + 1-(9Z)-octadecenoyl,2-hexadecanoyl-sn-glycerol 3-phosphate  (chloroplast)

59. 1-octadec-9-enoyl-sn-glycerol 3-phosphateO-acyltransferase ((9Z)-C16:1) (ACP substrate) (AGPAT1819Z1619Zh)
   1-octadec-9-enoyl-sn-glycerol 3-phosphate + cis-hexadec-9-enoyl-[acyl-carrier protein] ((9Z)-n-C16:1) => acyl carrier protein + 1-(9Z)-octadecenoyl,2-(9Z)-hexadecenoyl-sn-glycerol 3-phosphate  (chloroplast)

60. 1-octadec-9-enoyl-sn-glycerol 3-phosphateO-acyltransferase ((11Z)-C18:1) (ACP substrate) (AGPAT1819Z18111Zh)
   1-octadec-9-enoyl-sn-glycerol 3-phosphate + cis-octadec-11-enoyl-[acyl-carrier protein] ((11Z)-n-C18:1) => acyl carrier protein + 1-(9Z)-octadecenoyl,2-(11Z)-octadecenoyl-sn-glycerol 3-phosphate  (chloroplast)